# Exopolysaccharide biosynthesis - Cyanobacterium endosymbiont of Epithemia turgida
KEGG pathway ceo00543
Organism: Cyanobacterium endosymbiont of Epithemia turgida (Prokaryotes > Bacteria > Cyanobacteriota > unclassified Cyanobacteria)
Derived from the reference map by orthology, which does not show that the pathway is active here.
Class: Metabolism > Glycan biosynthesis and metabolism

[Genes]
  ETSB_1875: glycosyl transferase family protein [K02851; EC 2.7.8.33, 2.7.8.35]
  cysE2 (ETSB_1477): serine O-acetyltransferase [K00640; EC 2.3.1.30]
  cysE1 (ETSB_1882): serine O-acetyltransferase [K00640; EC 2.3.1.30]
